One subsystem of Rhodosporidium toruloides-GEM_v1.3.0 (ranaabarghout/kinGEMs), a genome-scale metabolic model of Rhodotorula toruloides NP11: 54 reactions and 43 genes.
The model file names no subsystems; reactions are grouped by the subsystem or pathway that their identifiers have in BiGG, VMH, KEGG or MetaCyc, so a group may be only a fragment of its pathway.

reaction | equation | compartment | EC | gene rule | PMID
acetyl-CoA synthetase nuclear | acetate + ATP + CoA => acetyl-CoA + AMP + diphosphate | nucleus | 6.2.1.1 | RHTO_08027 | -
homocitrate synthase | 2-oxoglutarate + acetyl-CoA + H2O => CoA + H+ + homocitrate | nucleus | 2.3.3.14 | RHTO_06979 | -
aldehyde dehydrogenase (acetylaldehyde, NAD) | acetaldehyde + H2O + NAD => acetate + 2 H+ + NADH | mitochondrion | 1.2.1.5 | RHTO_02062 or RHTO_04310 or RHTO_04425 or RHTO_05838 | -
acetyl-CoA synthetase | acetate + ATP + CoA => acetyl-CoA + AMP + diphosphate | mitochondrion | 6.2.1.1 | RHTO_08027 | -
2-isopropylmalate synthase | 3-methyl-2-oxobutanoate + acetyl-CoA + H2O => 2-isopropylmalate + CoA + H+ | mitochondrion | 2.3.3.13 | RHTO_03109 | -
acetyl-CoA C-acetyltransferase | 2 acetyl-CoA => acetoacetyl-CoA + CoA | mitochondrion | 2.3.1.9 | RHTO_02048 | -
acetyl-Coa carboxylase | acetyl-CoA + ATP + bicarbonate => ADP + H+ + malonyl-CoA + phosphate | mitochondrion | 6.3.4.14, 6.4.1.2 | RHTO_02004 | -
acetyl-CoA hydrolase | acetyl-CoA + H2O => acetate + CoA + H+ | mitochondrion | 3.1.2.1 | RHTO_07106 | -
succinyl-CoA:acetate CoA transferase | acetate + succinyl-CoA => acetyl-CoA + succinate | mitochondrion | 3.1.2.1 | RHTO_07106 | -
homocitrate synthase | 2-oxoglutarate + acetyl-CoA + H2O => CoA + H+ + homocitrate | mitochondrion | 2.3.3.14 | RHTO_06979 | -
aldehyde dehydrogenase (acetylaldehyde, NADP) | acetaldehyde + H2O + NADP(+) => acetate + 2 H+ + NADPH | mitochondrion | 1.2.1.5 | RHTO_02062 or RHTO_04310 or RHTO_04425 or RHTO_05838 | -
aldehyde dehydrogenase (indole-3-acetaldehyde, NAD) | H2O + indol-3-ylacetaldehyde + NAD => 2 H+ + indole-3-acetate + NADH | mitochondrion | 1.2.1.5 | RHTO_02062 or RHTO_04310 or RHTO_04425 or RHTO_05838 | -
aldehyde dehydrogenase (indole-3-acetaldehyde, NADP) | H2O + indol-3-ylacetaldehyde + NADP(+) => 2 H+ + indole-3-acetate + NADPH | mitochondrion | 1.2.1.5 | RHTO_02062 or RHTO_04310 or RHTO_04425 or RHTO_05838 | -
Aminobutyraldehyde dehydrogenase | 4-aminobutanal + H2O + NAD => gamma-aminobutyrate + 2 H+ + NADH | mitochondrion | 1.2.1.5 | RHTO_02062 or RHTO_04310 or RHTO_04425 or RHTO_05838 | -
fumarase | fumarate + H2O => (S)-malate | mitochondrion | 4.2.1.2 | RHTO_05746 | -
malate dehydrogenase | (S)-malate + NAD => H+ + NADH + oxaloacetate | mitochondrion | 1.1.1.37 | RHTO_04363 | -
malic enzyme (NAD) | (S)-malate + NAD => CO2 + NADH + pyruvate | mitochondrion | 1.1.1.38 | RHTO_07218 | -
pyruvate dehydrogenase | CoA + NAD + pyruvate => acetyl-CoA + CO2 + NADH | mitochondrion | 1.2.4.1, 1.8.1.4, 2.3.1.12 | RHTO_07250 and RHTO_01852 and RHTO_07893 and RHTO_01754 and RHTO_03543 | -
malic enzyme (NADP) | (S)-malate + NADP(+) => CO2 + NADPH + pyruvate | mitochondrion | 1.1.1.38 | RHTO_07218 | -
fumarase, cytoplasmic | fumarate + H2O => (S)-malate | cytoplasm | 4.2.1.2 | RHTO_05746 | -
malate dehydrogenase, cytoplasmic | (S)-malate + NAD => H+ + NADH + oxaloacetate | cytoplasm | 1.1.1.37 | RHTO_03745 | -
phosphoenolpyruvate carboxykinase | ATP + oxaloacetate => ADP + CO2 + phosphoenolpyruvate | cytoplasm | 4.1.1.49 | RHTO_07480 | -
pyruvate kinase | ADP + H+ + phosphoenolpyruvate => ATP + pyruvate | cytoplasm | 2.7.1.40 | RHTO_01610 | -
pyruvate carboxylase | ATP + bicarbonate + pyruvate => ADP + H+ + oxaloacetate + phosphate | cytoplasm | 6.4.1.1 | RHTO_01350 or RHTO_01732 or RHTO_02628 | -
oxaloacetate carboxy-lyase (pyruvate-forming) | H+ + oxaloacetate => CO2 + pyruvate | cytoplasm | 4.1.3.17, 4.1.1.3 | RHTO_03212 | -
malic enzyme (NADP) cytoplasmic | (S)-malate + NADP(+) => CO2 + NADPH + pyruvate | cytoplasm | 1.1.1.40 | RHTO_03795 | -
glycine cleavage system | L-glycine + NAD + THF => 5,10-methylenetetrahydrofolate + ammonium + CO2 + NADH | mitochondrion | 1.4.4.2, 1.8.1.4, 2.1.2.10 | RHTO_02808 and RHTO_01709 and RHTO_07893 and RHTO_06925 | -
hydroxyacylglutathione hydrolase | (R)-S-lactoylglutathione + H2O => (R)-lactate + glutathione + H+ | mitochondrion | 3.1.2.6 | RHTO_00838 | -
(R)-lactate:ferricytochrome-c 2-oxidoreductase | (R)-lactate + 2 ferricytochrome c => 2 ferrocytochrome c + pyruvate | mitochondrion | 1.1.2.4, 1.1.99.- | RHTO_02645 and RHTO_05208 | -
L-lactaldehyde:NADP+ 1-oxidoreductase | H+ + methylglyoxal + NADPH => (S)-lactaldehyde + NADP(+) | cytoplasm | 1.1.1.-, 1.1.1.21, 1.1.1.265, 1.1.1.283 | RHTO_00641 or RHTO_03406 or RHTO_03963 | -
lactaldehyde dehydrogenase | (S)-lactaldehyde + H2O + NAD => (S)-lactate + 2 H+ + NADH | cytoplasm | - | RHTO_03406 | -
(S)-lactate:ferricytochrome-c 2-oxidoreductase | (S)-lactate [cytoplasm] + 2 ferricytochrome c [mitochondrion] => 2 ferrocytochrome c [mitochondrion] + pyruvate [cytoplasm] | several | 1.1.2.3 | RHTO_05208 and RHTO_00251 | -
aldehyde dehydrogenase (acetaldehyde, NADP) | acetaldehyde + H2O + NADP(+) => acetate + 2 H+ + NADPH | cytoplasm | 1.2.1.4 | RHTO_04310 or RHTO_04425 or RHTO_05838 | -
acetyl-CoA synthetase | acetate + ATP + CoA => acetyl-CoA + AMP + diphosphate | cytoplasm | 6.2.1.1 | RHTO_08027 | -
2-isopropylmalate synthase | 3-methyl-2-oxobutanoate + acetyl-CoA + H2O => 2-isopropylmalate + CoA + H+ | cytoplasm | 2.3.3.13 | RHTO_03109 | -
acetyl-CoA C-acetyltransferase | 2 acetyl-CoA => acetoacetyl-CoA + CoA | cytoplasm | 2.3.1.9 | RHTO_02048 | -
acetyl-CoA carboxylase, reaction | acetyl-CoA + ATP + bicarbonate => ADP + H+ + malonyl-CoA + phosphate | cytoplasm | 6.3.4.14 | RHTO_02161 and RHTO_02004 | -
malate synthase | acetyl-CoA + glyoxylate + H2O => (S)-malate + CoA + H+ | cytoplasm | 2.3.3.9 | RHTO_01459 | -
phosphate transacetylase | acetyl-CoA + phosphate => acetyl-phosphate + CoA | cytoplasm | 2.3.1.8 | - | -
aldehyde dehydrogenase (indole-3-acetaldehyde, NADP) | H2O + indol-3-ylacetaldehyde + NADP(+) => 2 H+ + indole-3-acetate + NADPH | cytoplasm | 1.2.1.4 | RHTO_04310 or RHTO_04425 or RHTO_05838 | -
malate synthase | acetyl-CoA + glyoxylate + H2O => (S)-malate + CoA + H+ | peroxisome | 2.3.3.9 | RHTO_01459 | -
malate dehydrogenase, peroxisomal | (S)-malate + NAD => H+ + NADH + oxaloacetate | peroxisome | 1.1.1.37 | RHTO_03745 | -
tetrahydrofolate aminomethyltransferase | 5,10-methenyl-THF + H2O => 5-formyltetrahydrofolic acid + H+ | mitochondrion | 1.4.4.2, 1.8.1.4, 2.1.2.10 | RHTO_02808 and RHTO_01709 and RHTO_07893 and RHTO_06925 | -
(R)-lactate:ferricytochrome-c 2-oxidoreductase | (R)-lactate [cytoplasm] + 2 ferricytochrome c [mitochondrion] => 2 ferrocytochrome c [mitochondrion] + pyruvate [cytoplasm] | several | 1.1.2.4, 1.1.99.- | (RHTO_06352 and RHTO_05208) or (RHTO_05208 and RHTO_02645) | -
glycine-cleavage complex (lipoamide) | H+ + L-glycine + lipoamide => CO2 + S(8)-aminomethyldihydrolipoamide | mitochondrion | 1.4.4.2, 1.8.1.4, 2.1.2.10 | RHTO_02808 and RHTO_01709 and RHTO_07893 and RHTO_06925 | -
glycine-cleavage system (lipoamide) | S(8)-aminomethyldihydrolipoamide + THF => 5,10-methylenetetrahydrofolate + ammonium + dihydrolipoamide | mitochondrion | 1.4.4.2, 1.8.1.4, 2.1.2.10 | RHTO_02808 and RHTO_01709 and RHTO_07893 and RHTO_06925 | -
glycine-cleavage complex (lipoamide) | dihydrolipoamide + NAD => H+ + lipoamide + NADH | mitochondrion | 1.2.4.2, 1.4.4.2, 1.8.1.4, 2.1.2.10, 2.3.1.61 | (RHTO_02312 and RHTO_07893 and RHTO_04225) or (RHTO_02312 and RHTO_07893 and RHTO_07860) or (RHTO_02808 and RHTO_01709 and RHTO_07893 and RHTO_06925) or RHTO_07860 | -
oxoglutarate dehydrogenase (lipoamide) | 2-oxoglutarate + H+ + lipoamide => CO2 + S(8)-succinyldihydrolipoamide | mitochondrion | 1.2.4.2, 1.8.1.4, 2.3.1.61 | RHTO_02312 and RHTO_07893 and RHTO_07860 | -
oxoglutarate dehydrogenase (dihydrolipoamide S-succinyltransferase) | CoA + S(8)-succinyldihydrolipoamide => dihydrolipoamide + succinyl-CoA | mitochondrion | 1.2.4.2, 1.8.1.4, 2.3.1.61 | RHTO_02312 and RHTO_07893 and RHTO_07860 | -
glycine-cleavage complex (lipoylprotein) | H+ + L-glycine + lipoylprotein => CO2 + S(8)-aminomethyldihydrolipoylprotein | mitochondrion | 1.4.4.2, 1.8.1.4, 2.1.2.10 | RHTO_02808 and RHTO_01709 and RHTO_07893 and RHTO_06925 | -
glycine-cleavage complex (lipoylprotein) | S(8)-aminomethyldihydrolipoylprotein + THF => 5,10-methylenetetrahydrofolate + ammonium + dihydrolipoylprotein | mitochondrion | 1.4.4.2, 1.8.1.4, 2.1.2.10 | RHTO_02808 and RHTO_01709 and RHTO_07893 and RHTO_06925 | -
glycine-cleavage complex (lipoylprotein) | dihydrolipoylprotein + NAD => H+ + lipoylprotein + NADH | mitochondrion | 1.4.4.2, 1.8.1.4, 2.1.2.10 | RHTO_02808 and RHTO_01709 and RHTO_07893 and RHTO_06925 | -
hydroxyacylglutathione hydrolase | (R)-S-lactoylglutathione + H2O => (R)-lactate + glutathione + H+ | cytoplasm | 3.1.2.6 | RHTO_00838 | -
lactoylglutathione lyase | glutathione + methylglyoxal => (R)-S-lactoylglutathione | cytoplasm | 4.4.1.5 | RHTO_02522 | -

Subsystem: Pyruvate metabolism